AGORA2 Aeromonas dhakensis SSU: Transport, periplasmatic (part 1 of 2)
Organism: Aeromonas dhakensis SSU
343 reactions.

- 1,5-Diaminopentane [extracellular space] <-> 1,5-Diaminopentane [periplasm]. 1,5-Diaminopentane diffusion extracellular to periplasm, no gene assigned.
- 1,5-Diaminopentane [cytosol] + proton [periplasm] + L-lysine [periplasm] <-> 1,5-Diaminopentane [periplasm] + proton [cytosol] + L-lysine [cytosol]. Lysine/Cadaverine antiporter, periplasmatic, no gene assigned.
- proton [periplasm] + L-lysine [cytosol] <-> proton [cytosol] + L-lysine [periplasm]. L-lysine transport out via proton antiport reversible, periplasmatic, no gene assigned.
- L-lysine [extracellular space] <-> L-lysine [periplasm]. L-lysine diffusion extracellular to periplasm, no gene assigned.
- ATP [cytosol] + Water [cytosol] + L-lysine [periplasm] -> ADP [cytosol] + proton [cytosol] + L-lysine [cytosol] + hydrogenphosphate [cytosol]. L-lysine transport via ABC system, periplasmatic (EC 3.6.3.21), no gene assigned.
- 2-Demethylmenaquinone 8 [extracellular space] <-> 2-Demethylmenaquinone 8 [periplasm]. 2-Demethylmenaquinone 8 diffusion extracellular to periplasm, no gene assigned.
- 2-Demethylmenaquinone 8 [periplasm] + ATP [cytosol] + Water [cytosol] -> 2-Demethylmenaquinone 8 [cytosol] + ADP [cytosol] + proton [cytosol] + hydrogenphosphate [cytosol]. 2-Demethylmenaquinone 8 uptake via ABC transporter, periplasmatic, no gene assigned.
- 2-Hydroxyphenylacetate [extracellular space] <-> 2-Hydroxyphenylacetate [periplasm]. 2-Hydroxyphenylacetate diffusion extracellular to periplasm, no gene assigned.
- 2-Hydroxyphenylacetate [periplasm] + proton [periplasm] <-> 2-Hydroxyphenylacetate [cytosol] + proton [cytosol]. 2-Hydroxyphenylacetate transport in via proton symport reversible, periplasmatic, no gene assigned.
- L-dopa [extracellular space] <-> L-dopa [periplasm]. L-dopa diffusion extracellular to periplasm, no gene assigned.
- L-dopa [periplasm] + Dopamine [cytosol] <-> L-dopa [cytosol] + Dopamine [periplasm]. L-Dopa/Dopamine antiport, periplasmatic, no gene assigned.
- Dopamine [extracellular space] <-> Dopamine [periplasm]. Dopamine diffusion extracellular to periplasm, no gene assigned.
- 5-Fluorouracil [extracellular space] <-> 5-Fluorouracil [periplasm]. 5-Fluorouracil diffusion extracellular to periplasm, no gene assigned.
- 5-Fluorouracil [periplasm] <-> 5-Fluorouracil [cytosol]. 5-Fluorouracil transport via Faciliated Diffusion, periplasmatic, no gene assigned.
- Acetaldehyde [extracellular space] <-> Acetaldehyde [periplasm]. acetaldehyde diffusion extracellular to periplasm, no gene assigned.
- Acetaldehyde [periplasm] <-> Acetaldehyde [cytosol]. Acetaldehyde Reversible Transport, periplasmatic, no gene assigned.
- N-acetyl-D-glucosamine [extracellular space] <-> N-acetyl-D-glucosamine [periplasm]. N-acetyl-D-glucosamine diffusion extracellular to periplasm, no gene assigned.
- N-acetyl-D-glucosamine [periplasm] + proton [periplasm] -> N-acetyl-D-glucosamine [cytosol] + proton [cytosol]. N-acetylglucosamine transport via proton symport irreversible, periplasmatic, no gene assigned.
- N-acetyl-D-glucosamine [periplasm] + Phosphoenolpyruvate [cytosol] -> N-acetyl-D-glucosamine 6-phosphate(2-) [cytosol] + Pyruvate [cytosol]. N-Acetyl-D-glucosamine transport via PEP:Pyr PTS, periplasmatic, no gene assigned.
- proton [periplasm] + Pyruvate [periplasm] <-> proton [cytosol] + Pyruvate [cytosol]. Transport of Pyruvate Reversible via Proton Symport, periplasmatic, no gene assigned.
- (R)-Acetoin [extracellular space] <-> (R)-Acetoin [periplasm]. (R)-Acetoin diffusion extracellular to periplasm, no gene assigned.
- (R)-Acetoin [periplasm] <-> (R)-Acetoin [cytosol]. R acetoin diffusion, periplasmatic, no gene assigned.
- Acetate [extracellular space] <-> Acetate [periplasm]. acetate diffusion extracellular to periplasm, no gene assigned.
- Acetate [periplasm] <-> Acetate [cytosol]. acetate transporter, periplasmatic, no gene assigned.
- Adenine [extracellular space] <-> Adenine [periplasm]. Adenine diffusion extracellular to periplasm, no gene assigned.
- Adenosylcobalamin [extracellular space] <-> Adenosylcobalamin [periplasm]. Adenosylcobalamin diffusion extracellular to periplasm, no gene assigned.
- Adenosylcobalamin [periplasm] + ATP [cytosol] + Water [cytosol] -> Adenosylcobalamin [cytosol] + ADP [cytosol] + proton [cytosol] + hydrogenphosphate [cytosol]. Adenosylcobalamin transport via ABC system, periplasmatic, no gene assigned.
- L-alanyl-L-aspartate [extracellular space] <-> L-alanyl-L-aspartate [periplasm]. L-alanyl-L-aspartate diffusion extracellular to periplasm, no gene assigned.
- L-alanyl-L-aspartate [periplasm] + ATP [cytosol] + Water [cytosol] -> ADP [cytosol] + L-alanyl-L-aspartate [cytosol] + proton [cytosol] + hydrogenphosphate [cytosol]. L-alanyl-L-aspartate transport via ABC system, periplasmatic, no gene assigned.
- L-alanyl-L-glutamine [extracellular space] <-> L-alanyl-L-glutamine [periplasm]. L-alanyl-L-glutamine diffusion extracellular to periplasm, no gene assigned.
- L-alanyl-L-glutamine [periplasm] + ATP [cytosol] + Water [cytosol] -> ADP [cytosol] + L-alanyl-L-glutamine [cytosol] + proton [cytosol] + hydrogenphosphate [cytosol]. L-alanyl-L-glutamine transport via ABC system, periplasmatic, no gene assigned.
- L-alanyl-L-glutamate [extracellular space] <-> L-alanyl-L-glutamate [periplasm]. L-alanyl-L-glutamate diffusion extracellular to periplasm, no gene assigned.
- L-alanyl-L-glutamate [periplasm] + ATP [cytosol] + Water [cytosol] -> ADP [cytosol] + L-alanyl-L-glutamate [cytosol] + proton [cytosol] + hydrogenphosphate [cytosol]. L-alanyl-L-glutamate transport via ABC system, periplasmatic, no gene assigned.
- L-alanylglycine [extracellular space] <-> L-alanylglycine [periplasm]. L-alanylglycine diffusion extracellular to periplasm, no gene assigned.
- L-alanylglycine [periplasm] + ATP [cytosol] + Water [cytosol] -> ADP [cytosol] + L-alanylglycine [cytosol] + proton [cytosol] + hydrogenphosphate [cytosol]. L-alanylglycine transport via ABC system, periplasmatic, no gene assigned.
- L-alanyl-L-histidine [extracellular space] <-> L-alanyl-L-histidine [periplasm]. L-alanyl-L-histidine diffusion extracellular to periplasm, no gene assigned.
- L-alanyl-L-histidine [periplasm] + ATP [cytosol] + Water [cytosol] -> ADP [cytosol] + L-alanyl-L-histidine [cytosol] + proton [cytosol] + hydrogenphosphate [cytosol]. L-alanyl-L-histidine transport via ABC system, periplasmatic, no gene assigned.
- L-alanyl-L-leucine [extracellular space] <-> L-alanyl-L-leucine [periplasm]. L-alanyl-L-leucine diffusion extracellular to periplasm, no gene assigned.
- L-alanyl-L-leucine [periplasm] + ATP [cytosol] + Water [cytosol] -> ADP [cytosol] + L-alanyl-L-leucine [cytosol] + proton [cytosol] + hydrogenphosphate [cytosol]. L-alanyl-L-leucine transport via ABC system, periplasmatic, no gene assigned.
- L-alanyl-L-threonine [extracellular space] <-> L-alanyl-L-threonine [periplasm]. L-alanyl-L-threonine diffusion extracellular to periplasm, no gene assigned.
- L-alanyl-L-threonine [periplasm] + ATP [cytosol] + Water [cytosol] -> ADP [cytosol] + L-alanyl-L-threonine [cytosol] + proton [cytosol] + hydrogenphosphate [cytosol]. L-alanyl-L-threonine transport via ABC system, periplasmatic, no gene assigned.
- L-alanine [extracellular space] <-> L-alanine [periplasm]. L-alanine diffusion extracellular to periplasm, no gene assigned.
- L-alanine [periplasm] + proton [periplasm] -> L-alanine [cytosol] + proton [cytosol]. L-alanine transport in via proton symport, periplasmatic, no gene assigned.
- L-alanine [periplasm] + Sodium [periplasm] <-> L-alanine [cytosol] + Sodium [cytosol]. Alanine-Sodium symporter, periplasmatic, no gene assigned.
- Arbutin [extracellular space] <-> Arbutin [periplasm]. Arbutin diffusion extracellular to periplasm, no gene assigned.
- Arbutin [periplasm] + Phosphoenolpyruvate [cytosol] -> Arbutin 6-phosphate [cytosol] + Pyruvate [cytosol]. arbutin transport via PEP:Pyr PTS, periplasmatic, no gene assigned.
- L-arginine [extracellular space] <-> L-arginine [periplasm]. L-arginine diffusion extracellular to periplasm, no gene assigned.
- L-arginine [periplasm] + proton [periplasm] -> L-arginine [cytosol] + proton [cytosol]. L arginine transport in via proton symport, periplasmatic, no gene assigned.
- L-arginine [periplasm] + Ornithine [cytosol] <-> L-arginine [cytosol] + Ornithine [periplasm]. Y+Lat2 Utilized Transport, periplasmatic, no gene assigned.
- Ornithine [extracellular space] <-> Ornithine [periplasm]. Ornithine diffusion extracellular to periplasm, no gene assigned.
- Arsenobetaine [extracellular space] <-> Arsenobetaine [periplasm]. Arsenobetaine diffusion extracellular to periplasm, no gene assigned.
- Arsenobetaine [periplasm] + proton [periplasm] <-> Arsenobetaine [cytosol] + proton [cytosol]. arsenobetaine transport in via proton symport, periplasmatic, no gene assigned.
- L-aspartate [extracellular space] <-> L-aspartate [periplasm]. L-aspartate diffusion extracellular to periplasm, no gene assigned.
- L-aspartate [periplasm] + ATP [cytosol] + Water [cytosol] -> ADP [cytosol] + L-aspartate [cytosol] + proton [cytosol] + hydrogenphosphate [cytosol]. L-aspartate transport via ABC system, periplasmatic (EC 3.6.3.21), no gene assigned.
- L-aspartate [periplasm] + 2 proton [periplasm] -> L-aspartate [cytosol] + 2 proton [cytosol]. Aspartate transport via proton symport (2 H) irreversible, periplasmatic, no gene assigned.
- L-aspartate [periplasm] + 3 proton [periplasm] -> L-aspartate [cytosol] + 3 proton [cytosol]. L-asparate transport via proton symport (3 H), periplasmatic, no gene assigned.
- L-aspartate [periplasm] + proton [periplasm] -> L-aspartate [cytosol] + proton [cytosol]. L-aspartate transport in via proton symport, periplasmatic, no gene assigned.
- Biotin [extracellular space] <-> Biotin [periplasm]. Biotin diffusion extracellular to periplasm, no gene assigned.
- Biotin [periplasm] <-> Biotin [cytosol]. Biotin uptake via permease (reversible), periplasmatic, no gene assigned.
- Butyrate [extracellular space] <-> Butyrate [periplasm]. butyrate diffusion extracellular to periplasm, no gene assigned.
- Butyrate [periplasm] + proton [periplasm] -> Butyrate [cytosol] + proton [cytosol]. Butyrate transport via proton symport, periplasmatic, no gene assigned.
- chenodeoxycholate [extracellular space] <-> chenodeoxycholate [periplasm]. chenodeoxycholate diffusion extracellular to periplasm, no gene assigned.
- calcium(2+) [extracellular space] <-> calcium(2+) [periplasm]. calcium(2+) diffusion extracellular to periplasm (EC 3.6.3.8), no gene assigned.
- calcium(2+) [periplasm] + proton [cytosol] -> calcium(2+) [cytosol] + proton [periplasm]. Calcium transport via proton antiport, irreversible, periplasmatic, no gene assigned.
- Cob(I)alamin [extracellular space] <-> Cob(I)alamin [periplasm]. Cob(I)alamin diffusion extracellular to periplasm, no gene assigned.
- ATP [cytosol] + Cob(I)alamin [periplasm] + Water [cytosol] -> ADP [cytosol] + Cob(I)alamin [cytosol] + proton [cytosol] + hydrogenphosphate [cytosol]. Cob(1)alamin transport via ABC system, periplasmatic (EC 3.6.3.33), no gene assigned.
- Cob(II)alamin [extracellular space] <-> Cob(II)alamin [periplasm]. Cob(II)alamin diffusion extracellular to periplasm, no gene assigned.
- ATP [cytosol] + Cob(II)alamin [periplasm] + Water [cytosol] -> ADP [cytosol] + Cob(II)alamin [cytosol] + proton [cytosol] + hydrogenphosphate [cytosol]. Cob(II)alamin transport via ABC system, periplasmatic, no gene assigned.
- ATP [cytosol] + Cadmium [cytosol] + Water [cytosol] -> ADP [cytosol] + Cadmium [periplasm] + proton [cytosol] + hydrogenphosphate [cytosol]. cadmium transport out via ABC system, periplasmatic, no gene assigned.
- Cadmium [cytosol] + proton [periplasm] + potassium [periplasm] <-> Cadmium [periplasm] + proton [cytosol] + potassium [cytosol]. cadmium transport out via antiport, reversible, periplasmatic, no gene assigned.
- Cadmium [extracellular space] <-> Cadmium [periplasm]. Cadmium diffusion extracellular to periplasm, no gene assigned.
- potassium [periplasm] <-> potassium [cytosol]. potassium transport via uniport reversible (facilitated diffusion), periplasmatic, no gene assigned.
- proton [periplasm] + potassium [cytosol] -> proton [cytosol] + potassium [periplasm]. potassium proton antiporter irreversible, periplasmatic, no gene assigned.
- potassium [extracellular space] <-> potassium [periplasm]. potassium diffusion extracellular to periplasm, no gene assigned.
- proton [periplasm] + potassium [periplasm] + Zinc [cytosol] <-> proton [cytosol] + potassium [cytosol] + Zinc [periplasm]. ZN2t4, periplasmatic, no gene assigned.
- Zinc [extracellular space] <-> Zinc [periplasm]. Zinc diffusion extracellular to periplasm, no gene assigned.
- ATP [cytosol] + Water [cytosol] + Zinc [periplasm] -> ADP [cytosol] + proton [cytosol] + hydrogenphosphate [cytosol] + Zinc [cytosol]. zinc transport via ABC system, periplasmatic (EC 3.6.3.5), no gene assigned.
- L-cysteinylglycine [extracellular space] <-> L-cysteinylglycine [periplasm]. L-cysteinylglycine diffusion extracellular to periplasm, no gene assigned.
- ATP [cytosol] + L-cysteinylglycine [periplasm] + Water [cytosol] -> ADP [cytosol] + L-cysteinylglycine [cytosol] + proton [cytosol] + hydrogenphosphate [cytosol]. L-cysteinylglycine transport via ABC system, periplasmatic, no gene assigned.
- Cholate [extracellular space] <-> Cholate [periplasm]. Cholate diffusion extracellular to periplasm, no gene assigned.
- Citrate [extracellular space] <-> Citrate [periplasm]. Citrate diffusion extracellular to periplasm, no gene assigned.
- ATP [cytosol] + 2 Citrate [periplasm] + Fe3+ [periplasm] + Water [cytosol] -> ADP [cytosol] + 2 Citrate [cytosol] + Fe3+ [cytosol] + proton [cytosol] + hydrogenphosphate [cytosol]. iron (III) dicitrate transport via ABC system, periplasmatic, no gene assigned.
- Chloride [extracellular space] <-> Chloride [periplasm]. Chloride diffusion extracellular to periplasm, no gene assigned.
- Chloride [periplasm] <-> Chloride [cytosol]. Major Facilitator(MFS) TCDB:2.A.1.14.6, periplasmatic, no gene assigned.
- Carbon dioxide [extracellular space] <-> Carbon dioxide [periplasm]. carbon dioxide diffusion extracellular to periplasm, no gene assigned.
- Carbon dioxide [periplasm] <-> Carbon dioxide [cytosol]. CO2 Transporter via Diffusion, periplasmatic, no gene assigned.
- Co2+ [extracellular space] <-> Co2+ [periplasm]. Co2+ diffusion extracellular to periplasm, no gene assigned.
- Co2+ [cytosol] <-> Co2+ [periplasm]. cobalt transport in/out via permease (no H+), periplasmatic, no gene assigned.
- Cu2+ [extracellular space] <-> Cu2+ [periplasm]. Cu2+ diffusion extracellular to periplasm, no gene assigned.
- ATP [cytosol] + Cu2+ [periplasm] + Water [cytosol] -> ADP [cytosol] + Cu2+ [cytosol] + proton [cytosol] + hydrogenphosphate [cytosol]. Copper transport via ABC system, periplasmatic, no gene assigned.
- ATP [cytosol] + Cu2+ [cytosol] + Water [cytosol] -> ADP [cytosol] + Cu2+ [periplasm] + proton [cytosol] + hydrogenphosphate [cytosol]. Copper export via ATPase, periplasmatic, no gene assigned.
- deoxycholic acid [extracellular space] <-> deoxycholic acid [periplasm]. deoxycholic acid diffusion extracellular to periplasm, no gene assigned.
- Gemcitabine [extracellular space] <-> Gemcitabine [periplasm]. Gemcitabine diffusion extracellular to periplasm, no gene assigned.
- Gemcitabine + Water + proton -> 2,2-Difluorodeoxyuridine + Ammonium in the periplasm. Cytidine Deaminase (Gemcitabine), periplasmatic, no gene assigned.
- 2,2-Difluorodeoxyuridine [extracellular space] <-> 2,2-Difluorodeoxyuridine [periplasm]. 2,2-Difluorodeoxyuridine diffusion extracellular to periplasm, no gene assigned.
- glycochenodeoxycholate [extracellular space] <-> glycochenodeoxycholate [periplasm]. glycochenodeoxycholate diffusion extracellular to periplasm, no gene assigned.
- 2-deoxy-D-ribose [extracellular space] <-> 2-deoxy-D-ribose [periplasm]. 2-deoxy-D-ribose diffusion extracellular to periplasm, no gene assigned.
- ATP [cytosol] + 2-deoxy-D-ribose [periplasm] + Water [cytosol] -> ADP [cytosol] + 2-deoxy-D-ribose [cytosol] + proton [cytosol] + hydrogenphosphate [cytosol]. Deoxyribose transport via ABC system, periplasmatic, no gene assigned.
- Ethanol [extracellular space] <-> Ethanol [periplasm]. ethanol diffusion extracellular to periplasm, no gene assigned.
- Ethanol [periplasm] + proton [periplasm] <-> Ethanol [cytosol] + proton [cytosol]. ethanol reversible transport via proton symport, periplasmatic, no gene assigned.
- 5-Fluorocytosine [extracellular space] <-> 5-Fluorocytosine [periplasm]. 5-Fluorocytosine diffusion extracellular to periplasm, no gene assigned.
- 5-Fluorocytosine [periplasm] <-> 5-Fluorocytosine [cytosol]. 5-fluorocytosine transport via Faciliated Diffusion, periplasmatic, no gene assigned.
- Fe2+ [extracellular space] <-> Fe2+ [periplasm]. Fe2+ diffusion extracellular to periplasm, no gene assigned.
- ATP [cytosol] + Fe2+ [periplasm] + Water [cytosol] -> ADP [cytosol] + Fe2+ [cytosol] + proton [cytosol] + hydrogenphosphate [cytosol]. iron (II) transport via ABC system, periplasmatic, no gene assigned.
- Fe3+ [extracellular space] <-> Fe3+ [periplasm]. Fe3+ diffusion extracellular to periplasm, no gene assigned.
- ATP [cytosol] + Fe3+ [periplasm] + Water [cytosol] -> ADP [cytosol] + Fe3+ [cytosol] + proton [cytosol] + hydrogenphosphate [cytosol]. iron (III) transport via ABC system, periplasmatic (EC 3.6.3.30), no gene assigned.
- Ferrichrome [extracellular space] <-> Ferrichrome [periplasm]. Ferrichrome diffusion extracellular to periplasm, no gene assigned.
- ATP [cytosol] + Ferrichrome [periplasm] + Water [cytosol] -> ADP [cytosol] + Ferrichrome [cytosol] + proton [cytosol] + hydrogenphosphate [cytosol]. Ferrichrome transport via ABC module, periplasmatic (EC 3.6.3.34), no gene assigned.
- Formate [extracellular space] <-> Formate [periplasm]. Formate diffusion extracellular to periplasm, no gene assigned.
- Formate [periplasm] + proton [periplasm] <-> Formate [cytosol] + proton [cytosol]. formate transport in via proton symport, periplasmatic, no gene assigned.
- D-Fructose [extracellular space] <-> D-Fructose [periplasm]. D-Fructose diffusion extracellular to periplasm, no gene assigned.
- D-Fructose [periplasm] + Phosphoenolpyruvate [cytosol] -> D-Fructose 1-phosphate [cytosol] + Pyruvate [cytosol]. D-fructose transport via PEP:Pyr PTS, periplasmatic, no gene assigned.
- L-Fucose 1-phosphate [extracellular space] <-> L-Fucose 1-phosphate [periplasm]. L-Fucose 1-phosphate diffusion extracellular to periplasm, no gene assigned.
- L-Fucose 1-phosphate [periplasm] + 2 hydrogenphosphate [cytosol] <-> L-Fucose 1-phosphate [cytosol] + 2 hydrogenphosphate [periplasm]. Fucose 1-phosphate transport via phosphate antiport, periplasmatic, no gene assigned.
- Fumarate [extracellular space] <-> Fumarate [periplasm]. Fumarate diffusion extracellular to periplasm, no gene assigned.
- Fumarate [periplasm] + 2 proton [periplasm] -> Fumarate [cytosol] + 2 proton [cytosol]. Fumarate transport via proton symport (2 H), periplasmatic, no gene assigned.
- Fumarate [periplasm] + proton [periplasm] <-> Fumarate [cytosol] + proton [cytosol]. fumarate reversible transport via symport, periplasmatic, no gene assigned.
- D-Glucose 6-phosphate [extracellular space] <-> D-Glucose 6-phosphate [periplasm]. D-Glucose 6-phosphate diffusion extracellular to periplasm, no gene assigned.
- D-Glucose 6-phosphate [periplasm] + 2 hydrogenphosphate [cytosol] -> D-Glucose 6-phosphate [cytosol] + 2 hydrogenphosphate [periplasm]. Glucose-6-phosphate transport via phosphate antiport, periplasmatic, no gene assigned.
- galactitol [extracellular space] <-> galactitol [periplasm]. galactitol diffusion extracellular to periplasm, no gene assigned.
- galactitol [periplasm] + Phosphoenolpyruvate [cytosol] -> Galactitol 1-phosphate [cytosol] + Pyruvate [cytosol]. Galactitol transport via PEP:Pyr PTS, periplasmatic, no gene assigned.
- D-Galactose [extracellular space] <-> D-Galactose [periplasm]. D-Galactose diffusion extracellular to periplasm, no gene assigned.
- ATP [cytosol] + D-Galactose [periplasm] + Water [cytosol] -> ADP [cytosol] + D-Galactose [cytosol] + proton [cytosol] + hydrogenphosphate [cytosol]. D-galactose transport via ABC system, periplasmatic (EC 3.6.3.17), no gene assigned.
- D-Galactose [periplasm] <-> D-Galactose [cytosol]. Galactose Transport (Uniport), periplasmatic, no gene assigned.
- D-Glucosamine [extracellular space] <-> D-Glucosamine [periplasm]. D-Glucosamine diffusion extracellular to periplasm, no gene assigned.
- D-Glucosamine [periplasm] + Phosphoenolpyruvate [cytosol] -> D-Glucosamine 6-phosphate [cytosol] + Pyruvate [cytosol]. D-glucosamine transport via PEP:Pyr PTS, periplasmatic, no gene assigned.
- D-Glucosamine [periplasm] + proton [periplasm] <-> D-Glucosamine [cytosol] + proton [cytosol]. glucosamine transport (proton symport), periplasmatic, no gene assigned.
- glycolaldehyde [extracellular space] <-> glycolaldehyde [periplasm]. glycolaldehyde diffusion extracellular to periplasm, no gene assigned.
- glycolaldehyde [periplasm] <-> glycolaldehyde [cytosol]. Glycoaldehydye reversible transport, periplasmatic, no gene assigned.
- glycocholate [extracellular space] <-> glycocholate [periplasm]. Glycocholate diffusion extracellular to periplasm, no gene assigned.
- D-gluconate [extracellular space] <-> D-gluconate [periplasm]. D-gluconate diffusion extracellular to periplasm, no gene assigned.
- D-gluconate [periplasm] + proton [periplasm] <-> D-gluconate [cytosol] + proton [cytosol]. D-gluconate transport via proton symport, reversible, periplasmatic, no gene assigned.
- D-glucose [extracellular space] <-> D-glucose [periplasm]. D-glucose diffusion extracellular to periplasm, no gene assigned.
- ATP [cytosol] + D-glucose [periplasm] + Water [cytosol] -> ADP [cytosol] + D-glucose [cytosol] + proton [cytosol] + hydrogenphosphate [cytosol]. D-glucose transport via ABC system, periplasmatic (EC 3.6.3.17), no gene assigned.
- D-glucose [periplasm] + Phosphoenolpyruvate [cytosol] -> D-Glucose 6-phosphate [cytosol] + Pyruvate [cytosol]. D-glucose transport via PEP:Pyr PTS, periplasmatic, no gene assigned.
- L-glutamine [extracellular space] <-> L-glutamine [periplasm]. L-glutamine diffusion extracellular to periplasm, no gene assigned.
- L-glutamine [periplasm] + proton [periplasm] <-> L-glutamine [cytosol] + proton [cytosol]. L-glutamine reversible transport via proton symport, periplasmatic, no gene assigned.
- L-glutamate [extracellular space] <-> L-glutamate [periplasm]. L-glutamate diffusion extracellular to periplasm, no gene assigned.
- ATP [cytosol] + L-glutamate [periplasm] + Water [cytosol] -> ADP [cytosol] + L-glutamate [cytosol] + proton [cytosol] + hydrogenphosphate [cytosol]. L-glutamate transport via ABC system, periplasmatic (EC 3.6.3.21), no gene assigned.
- L-glutamate [periplasm] + Sodium [periplasm] <-> L-glutamate [cytosol] + Sodium [cytosol]. Na+/glutamate symport (reversible), periplasmatic, no gene assigned.
- Glycyl-L-asparagine [extracellular space] <-> Glycyl-L-asparagine [periplasm]. Glycyl-L-asparagine diffusion extracellular to periplasm, no gene assigned.
- ATP [cytosol] + Glycyl-L-asparagine [periplasm] + Water [cytosol] -> ADP [cytosol] + Glycyl-L-asparagine [cytosol] + proton [cytosol] + hydrogenphosphate [cytosol]. Glycyl-L-asparagine transport via ABC system, periplasmatic, no gene assigned.
- Glycyl-L-aspartate [extracellular space] <-> Glycyl-L-aspartate [periplasm]. Glycyl-L-aspartate diffusion extracellular to periplasm, no gene assigned.
- ATP [cytosol] + Glycyl-L-aspartate [periplasm] + Water [cytosol] -> ADP [cytosol] + Glycyl-L-aspartate [cytosol] + proton [cytosol] + hydrogenphosphate [cytosol]. Glycyl-L-aspartate transport via ABC system, periplasmatic, no gene assigned.
- glycine betaine [extracellular space] <-> glycine betaine [periplasm]. glycine betaine diffusion extracellular to periplasm, no gene assigned.
- ATP [cytosol] + glycine betaine [periplasm] + Water [cytosol] -> ADP [cytosol] + glycine betaine [cytosol] + proton [cytosol] + hydrogenphosphate [cytosol]. Glycine betaine transport via ABC system, periplasmatic, no gene assigned.
- glycine betaine [periplasm] + proton [periplasm] <-> glycine betaine [cytosol] + proton [cytosol]. Glycine betaine transport via proton symport, reversible, periplasmatic, no gene assigned.
- Glycerol 3-phosphate [extracellular space] <-> Glycerol 3-phosphate [periplasm]. Glycerol 3-phosphate diffusion extracellular to periplasm, no gene assigned.
- Glycerol 3-phosphate [periplasm] + proton [periplasm] -> Glycerol 3-phosphate [cytosol] + proton [cytosol]. glycerol-3-phosphate transport in via proton symport irreversible, periplasmatic, no gene assigned.
- Gly-Cys [extracellular space] <-> Gly-Cys [periplasm]. Gly-Cys diffusion extracellular to periplasm, no gene assigned.
- ATP [cytosol] + Gly-Cys [periplasm] + Water [cytosol] -> ADP [cytosol] + Gly-Cys [cytosol] + proton [cytosol] + hydrogenphosphate [cytosol]. Gly-Cys ABC transporter, periplasmatic, no gene assigned.
- Glycerol [extracellular space] <-> Glycerol [periplasm]. Glycerol diffusion extracellular to periplasm, no gene assigned.
- Glycerol [cytosol] <-> Glycerol [periplasm]. Glycerol Transport via Channel, periplasmatic, no gene assigned.
- Glycyl-L-glutamine [extracellular space] <-> Glycyl-L-glutamine [periplasm]. Glycyl-L-glutamine diffusion extracellular to periplasm, no gene assigned.
- ATP [cytosol] + Glycyl-L-glutamine [periplasm] + Water [cytosol] -> ADP [cytosol] + Glycyl-L-glutamine [cytosol] + proton [cytosol] + hydrogenphosphate [cytosol]. Glycyl-L-glutamine transport via ABC system, periplasmatic, no gene assigned.
- Glycyl-L-glutamate [extracellular space] <-> Glycyl-L-glutamate [periplasm]. Glycyl-L-glutamate diffusion extracellular to periplasm, no gene assigned.
- ATP [cytosol] + Glycyl-L-glutamate [periplasm] + Water [cytosol] -> ADP [cytosol] + Glycyl-L-glutamate [cytosol] + proton [cytosol] + hydrogenphosphate [cytosol]. Glycyl-L-glutamate transport via ABC system, periplasmatic, no gene assigned.
- glycogen, structure 2 (glycogenin-1,6-{7[1,4-Glc], 4[1,4-Glc]}) [extracellular space] <-> glycogen, structure 2 (glycogenin-1,6-{7[1,4-Glc], 4[1,4-Glc]}) [periplasm]. glycogen, structure 2 (glycogenin-1,6-{7[1,4-Glc], 4[1,4-Glc]}) diffusion extracellular to periplasm, no gene assigned.
- glycogen, structure 4 (glycogenin-1,6-{2[1,4-Glc], [1,4-Glc]}) [extracellular space] <-> glycogen, structure 4 (glycogenin-1,6-{2[1,4-Glc], [1,4-Glc]}) [periplasm]. glycogen, structure 4 (glycogenin-1,6-{2[1,4-Glc], [1,4-Glc]}) diffusion extracellular to periplasm, no gene assigned.
- glycogen, structure 5 (glycogenin-2[1,4-Glc]) [extracellular space] <-> glycogen, structure 5 (glycogenin-2[1,4-Glc]) [periplasm]. glycogen, structure 5 (glycogenin-2[1,4-Glc]) diffusion extracellular to periplasm, no gene assigned.
- Glycylleucine [extracellular space] <-> Glycylleucine [periplasm]. Glycylleucine diffusion extracellular to periplasm, no gene assigned.
- Glycylleucine [periplasm] + proton [periplasm] -> Glycylleucine [cytosol] + proton [cytosol]. Transport of Glycylleucine by the Apical Pept1 Amino Acid Transporters, periplasmatic, no gene assigned.
- Glycyl-L-methionine [extracellular space] <-> Glycyl-L-methionine [periplasm]. Glycyl-L-methionine diffusion extracellular to periplasm, no gene assigned.
- ATP [cytosol] + Glycyl-L-methionine [periplasm] + Water [cytosol] -> ADP [cytosol] + Glycyl-L-methionine [cytosol] + proton [cytosol] + hydrogenphosphate [cytosol]. Glycyl-L-methionine transport via ABC system, periplasmatic, no gene assigned.
- Glycylphenylalanine [extracellular space] <-> Glycylphenylalanine [periplasm]. Glycylphenylalanine diffusion extracellular to periplasm, no gene assigned.
- ATP [cytosol] + Glycylphenylalanine [periplasm] + Water [cytosol] -> ADP [cytosol] + Glycylphenylalanine [cytosol] + proton [cytosol] + hydrogenphosphate [cytosol]. Glycyl-L-phenylalanine transport via ABC system, periplasmatic, no gene assigned.
- Glycylproline [extracellular space] <-> Glycylproline [periplasm]. Glycylproline diffusion extracellular to periplasm, no gene assigned.
- ATP [cytosol] + Glycylproline [periplasm] + Water [cytosol] -> ADP [cytosol] + Glycylproline [cytosol] + proton [cytosol] + hydrogenphosphate [cytosol]. Glycyl-L-proline transport via ABC system, periplasmatic, no gene assigned.